One subsystem of 709_or_mb1_mdr_rdr_dp_mb2_lib_bz_fix (JorgeAEP/JorgeEspejel_MasterThesis), a genome-scale metabolic model of an organism or community that the file does not name: 3 reactions and 2 genes.
The model file names no subsystems; reactions are grouped by the subsystem or pathway that their identifiers have in BiGG, VMH, KEGG or MetaCyc, so a group may be only a fragment of its pathway.

- Pyruvate + 2-Aminoethylphosphonate ⇌ L-Alanine + Phosphonoacetaldehyde in the cytosol. 2 aminoethylphosphonate pyruvate transaminase, encoded by BFONLB_03518.
- NADH + O2 + Phosphonoacetaldehyde ⇌ H2O + NAD+ + Phosphonoacetate in the cytosol. Phosphonoaldehyde dehydrogenase   NADH, no gene assigned.
- H2O + Phosphonoacetate → Acetate + Phosphate in the cytosol. Phosphonoacetate hydrolase, encoded by BFONLB_06480.

Genes: BFONLB_03518, BFONLB_06480

Subsystem: Phosphonate and phosphinate metabolism